AGORA2 Enterococcus faecium E1636: Others
Organism: Enterococcus faecium E1636
3 reactions and 6 genes.

- H2O + Trimetaphosphate ⇌ H+ + triphosphate(5-) in the cytosol. Trimetaphosphate hydrolase, encoded by E6A31_RS12765 [WP_002287450.1].
- ATP + Dephospho-CoA + H+ ⇌ Adenine + 2-(5-triphosphoribosyl)-3-dephospho-CoA in the cytosol. triphosphoribosyl-dephospho-CoA synthase, encoded by EFME1636_RS10560 or upp [WP_002294095.1] or EFME1636_RS16070 or WP_002294855.1.
- H2O + Peptide-L-methionine + Oxidized thioredoxin ⇌ Peptide-L-methionine (R)-S-oxide + Reduced thioredoxin in the cytosol. Peptide-methionine thioredoxin-disulfide S-oxidoreductase, encoded by EFME1636_RS07330.